coenzyme A biosynthesis I (prokaryotic) in an organism or community that the file does not name
Subsystem of ec042 (PaulineGHG/aucomana), a genome-scale metabolic model of an organism or community that the file does not name. It holds 4 reactions and 3 genes.

1. coenzyme A biosynthesis bifunctional protein [includes: phosphopantothenoylcysteine decarboxylase; phosphopantothenate-cysteine ligase]
   (R)-4'-phosphopantothenate + L-cysteine + CTP => H+ + (R)-4'-phosphopantothenoyl-L-cysteine + diphosphate + CMP  (cytosol)
   Genes: EC042_3945

2. coenzyme A biosynthesis bifunctional protein [includes: phosphopantothenoylcysteine decarboxylase; phosphopantothenate-cysteine ligase]
   H+ + (R)-4'-phosphopantothenoyl-L-cysteine => 4'-phosphopantetheine + CO2  (cytosol)
   Genes: EC042_3945

3. phosphopantetheine adenylyltransferase
   H+ + 4'-phosphopantetheine + ATP => 3'-dephospho-CoA + diphosphate  (cytosol)
   Genes: EC042_3941

4. dephospho-CoA kinase
   3'-dephospho-CoA + ATP => H+ + coenzyme A + ADP  (cytosol)
   Genes: EC042_0102